One subsystem of iSbBS512_1146 (pascalaldo/bigg_models_data), a genome-scale metabolic model of an organism or community that the file does not name: 133 reactions and 52 genes.
The model file names no subsystems; reactions are grouped by the subsystem or pathway that their identifiers have in BiGG, VMH, KEGG or MetaCyc, so a group may be only a fragment of its pathway.

- Acetoacetyl-ACP + H+ + NADPH <-> (3R)-3-Hydroxyacyl-[acyl-carrier protein] + NADP+ in the cytosol. 3-oxoacyl-[acyl-carrier-protein] reductase (n-C4:0) (EC 1.1.1.100), encoded by SbBS512_E2231.
- (3R)-3-Hydroxyacyl-[acyl-carrier protein] -> But-2-enoyl-[acyl-carrier protein] + H2O in the cytosol. 3-hydroxyacyl-[acyl-carrier-protein] dehydratase (n-C4:0) (EC 4.2.1.58), encoded by SbBS512_E2362 or SbBS512_E0173.
- But-2-enoyl-[acyl-carrier protein] + H+ + NADH -> Butyryl-ACP (n-C4:0ACP) + NAD+ in the cytosol. enoyl-[acyl-carrier-protein] reductase (NADH) (n-C4:0) (EC 2.3.1.-), encoded by SbBS512_E1522.
- Butyryl-ACP (n-C4:0ACP) + H+ + Malonyl-[acyl-carrier protein] -> 3-Oxohexanoyl-[acyl-carrier protein] + acyl carrier protein + CO2 in the cytosol. 3-oxoacyl-[acyl-carrier-protein] synthase (n-C6:0) (EC 2.3.1.86), encoded by SbBS512_E2229 or SbBS512_E2701.
- 3-Oxohexanoyl-[acyl-carrier protein] + H+ + NADPH <-> (R)-3-Hydroxyhexanoyl-[acyl-carrier protein] + NADP+ in the cytosol. 3-oxoacyl-[acyl-carrier-protein] reductase (n-C6:0) (EC 1.1.1.100, 2.3.1.-, 2.3.1.85), encoded by SbBS512_E2231.
- (R)-3-Hydroxyhexanoyl-[acyl-carrier protein] -> H2O + trans-Hex-2-enoyl-[acyl-carrier protein] in the cytosol. 3-hydroxyacyl-[acyl-carrier-protein] dehydratase (n-C6:0) (EC 2.3.1.-, 2.3.1.85, 2.3.1.86), encoded by SbBS512_E2362 or SbBS512_E0173.
- H+ + NADH + trans-Hex-2-enoyl-[acyl-carrier protein] -> Hexanoyl-ACP (n-C6:0ACP) + NAD+ in the cytosol. enoyl-[acyl-carrier-protein] reductase (NADH) (n-C6:0) (EC 2.3.1.-), encoded by SbBS512_E1522.
- H+ + Hexanoyl-ACP (n-C6:0ACP) + Malonyl-[acyl-carrier protein] -> 3-Oxooctanoyl-[acyl-carrier protein] + acyl carrier protein + CO2 in the cytosol. 3-oxoacyl-[acyl-carrier-protein] synthase (n-C8:0) (EC 2.3.1.86), encoded by SbBS512_E2701 or SbBS512_E2229.
- 3-Oxooctanoyl-[acyl-carrier protein] + H+ + NADPH <-> (R)-3-Hydroxyoctanoyl-[acyl-carrier protein] + NADP+ in the cytosol. 3-oxoacyl-[acyl-carrier-protein] reductase (n-C8:0) (EC 1.1.1.100, 2.3.1.-, 2.3.1.85), encoded by SbBS512_E2231.
- (R)-3-Hydroxyoctanoyl-[acyl-carrier protein] -> H2O + trans-Oct-2-enoyl-[acyl-carrier protein] in the cytosol. 3-hydroxyacyl-[acyl-carrier-protein] dehydratase (n-C8:0) (EC 2.3.1.-, 2.3.1.85, 2.3.1.86), encoded by SbBS512_E2362 or SbBS512_E0173.
- H+ + NADH + trans-Oct-2-enoyl-[acyl-carrier protein] -> NAD+ + Octanoyl-ACP (n-C8:0ACP) in the cytosol. enoyl-[acyl-carrier-protein] reductase (NADH) (n-C8:0) (EC 2.3.1.-), encoded by SbBS512_E1522.
- H+ + Malonyl-[acyl-carrier protein] + Octanoyl-ACP (n-C8:0ACP) -> 3-Oxodecanoyl-[acyl-carrier protein] + acyl carrier protein + CO2 in the cytosol. 3-oxoacyl-[acyl-carrier-protein] synthase (n-C10:0) (EC 2.3.1.86), encoded by SbBS512_E2701 or SbBS512_E2229.
- 3-Oxodecanoyl-[acyl-carrier protein] + H+ + NADPH <-> (R)-3-Hydroxydecanoyl-[acyl-carrier protein] + NADP+ in the cytosol. 3-oxoacyl-[acyl-carrier-protein] reductase (n-C10:0) (EC 1.1.1.100, 2.3.1.-, 2.3.1.85), encoded by SbBS512_E2231.
- (R)-3-Hydroxydecanoyl-[acyl-carrier protein] -> H2O + trans-Dec-2-enoyl-[acyl-carrier protein] in the cytosol. 3-hydroxyacyl-[acyl-carrier-protein] dehydratase (n-C10:0) (EC 2.3.1.-, 2.3.1.85, 2.3.1.86), encoded by SbBS512_E2362 or SbBS512_E0173.
- H+ + NADH + trans-Dec-2-enoyl-[acyl-carrier protein] -> Decanoyl-ACP (n-C10:0ACP) + NAD+ in the cytosol. enoyl-[acyl-carrier-protein] reductase (NADH) (n-C10:0) (EC 2.3.1.-), encoded by SbBS512_E1522.
- Decanoyl-ACP (n-C10:0ACP) + H+ + Malonyl-[acyl-carrier protein] -> 3-Oxododecanoyl-[acyl-carrier protein] + acyl carrier protein + CO2 in the cytosol. 3-oxoacyl-[acyl-carrier-protein] synthase (n-C12:0) (EC 2.3.1.86), encoded by SbBS512_E2229 or SbBS512_E2701.
- 3-Oxododecanoyl-[acyl-carrier protein] + H+ + NADPH <-> (R)-3-Hydroxydodecanoyl-[acyl-carrier protein] + NADP+ in the cytosol. 3-oxoacyl-[acyl-carrier-protein] reductase (n-C12:0) (EC 1.1.1.100, 2.3.1.-, 2.3.1.85), encoded by SbBS512_E2231.
- (R)-3-Hydroxydodecanoyl-[acyl-carrier protein] -> H2O + trans-Dodec-2-enoyl-[acyl-carrier protein] in the cytosol. 3-hydroxyacyl-[acyl-carrier-protein] dehydratase (n-C12:0) (EC 2.3.1.-, 2.3.1.85, 2.3.1.86), encoded by SbBS512_E0173 or SbBS512_E2362.
- H+ + NADH + trans-Dodec-2-enoyl-[acyl-carrier protein] -> Dodecanoyl-ACP (n-C12:0ACP) + NAD+ in the cytosol. enoyl-[acyl-carrier-protein] reductase (NADH) (n-C12:0) (EC 2.3.1.-), encoded by SbBS512_E1522.
- Dodecanoyl-ACP (n-C12:0ACP) + H+ + Malonyl-[acyl-carrier protein] -> 3-Oxotetradecanoyl-[acyl-carrier protein] + acyl carrier protein + CO2 in the cytosol. 3-oxoacyl-[acyl-carrier-protein] synthase (n-C14:0) (EC 2.3.1.86), encoded by SbBS512_E2701 or SbBS512_E2229.
- 3-Oxotetradecanoyl-[acyl-carrier protein] + H+ + NADPH <-> (R)-3-Hydroxytetradecanoyl-[acyl-carrier protein] + NADP+ in the cytosol. 3-oxoacyl-[acyl-carrier-protein] reductase (n-C14:0) (EC 1.1.1.100, 2.3.1.-, 2.3.1.85), encoded by SbBS512_E2231.
- (R)-3-Hydroxytetradecanoyl-[acyl-carrier protein] -> H2O + trans-Tetradec-2-enoyl-[acyl-carrier protein] in the cytosol. 3-hydroxyacyl-[acyl-carrier-protein] dehydratase (n-C14:0) (EC 2.3.1.-, 2.3.1.85, 2.3.1.86), encoded by SbBS512_E2362 or SbBS512_E0173.
- H+ + NADH + trans-Tetradec-2-enoyl-[acyl-carrier protein] -> Myristoyl-ACP (n-C14:0ACP) + NAD+ in the cytosol. enoyl-[acyl-carrier-protein] reductase (NADH) (n-C14:0) (EC 2.3.1.-), encoded by SbBS512_E1522.
- H+ + Malonyl-[acyl-carrier protein] + Myristoyl-ACP (n-C14:0ACP) -> 3-Oxohexadecanoyl-[acyl-carrier protein] + acyl carrier protein + CO2 in the cytosol. 3-oxoacyl-[acyl-carrier-protein] synthase (n-C16:0) (EC 2.3.1.86), encoded by SbBS512_E2701 or SbBS512_E2229.
- 3-Oxohexadecanoyl-[acyl-carrier protein] + H+ + NADPH <-> R-3-hydroxypalmitoyl-[acyl-carrier protein] + NADP+ in the cytosol. 3-oxoacyl-[acyl-carrier-protein] reductase (n-C16:0) (EC 1.1.1.100, 2.3.1.-, 2.3.1.85), encoded by SbBS512_E2231.
- R-3-hydroxypalmitoyl-[acyl-carrier protein] -> H2O + trans-Hexadec-2-enoyl-[acyl-carrier protein] in the cytosol. 3-hydroxyacyl-[acyl-carrier-protein] dehydratase (n-C16:0) (EC 2.3.1.-, 2.3.1.85, 2.3.1.86), encoded by SbBS512_E2362 or SbBS512_E0173.
- H+ + NADH + trans-Hexadec-2-enoyl-[acyl-carrier protein] -> NAD+ + Palmitoyl-ACP (n-C16:0ACP) in the cytosol. enoyl-[acyl-carrier-protein] reductase (NADH) (n-C16:0) (EC 1.3.1.9), encoded by SbBS512_E1522.
- H+ + Malonyl-[acyl-carrier protein] + Palmitoyl-ACP (n-C16:0ACP) -> 3-Oxooctadecanoyl-[acyl-carrier protein] + acyl carrier protein + CO2 in the cytosol. 3-oxoacyl-[acyl-carrier-protein] synthase (n-C18:0) (EC 2.3.1.41), encoded by SbBS512_E2229 or SbBS512_E2701.
- 3-Oxooctadecanoyl-[acyl-carrier protein] + H+ + NADPH <-> (R)-3-Hydroxyoctadecanoyl-[acyl-carrier protein] + NADP+ in the cytosol. 3-oxoacyl-[acyl-carrier-protein] reductase (n-C18:0) (EC 1.1.1.100), encoded by SbBS512_E2231.
- (R)-3-Hydroxyoctadecanoyl-[acyl-carrier protein] -> H2O + trans-octadec-2-enoyl-[acyl-carrier protein] in the cytosol. 3-hydroxyacyl-[acyl-carrier-protein] dehydratase (n-C18:0) (EC 2.3.1.-, 4.2.1.-, 4.2.1.61), encoded by SbBS512_E2362 or SbBS512_E0173.
- H+ + NADH + trans-octadec-2-enoyl-[acyl-carrier protein] -> NAD+ + Octadecanoyl-ACP (n-C18:0ACP) in the cytosol. enoyl-[acyl-carrier-protein] reductase (NADH) (n-C18:0) (EC 1.3.1.9), encoded by SbBS512_E1522.
- H+ + NADPH + trans-octadec-2-enoyl-[acyl-carrier protein] -> NADP+ + Octadecanoyl-ACP (n-C18:0ACP) in the cytosol. enoyl-[acyl-carrier-protein] reductase (NADPH) (n-C18:0) (EC 1.3.1.10), encoded by SbBS512_E1522.
- acyl carrier protein + ATP + tetradecanoate (n-C14:0) -> AMP + Myristoyl-ACP (n-C14:0ACP) + Diphosphate in the cytosol. acyl-[acyl-carrier-protein] synthetase (n-C14:0) (EC 6.2.1.20), encoded by SbBS512_E3026 and SbBS512_E2230.
- H2O + Myristoyl-ACP (n-C14:0ACP) -> acyl carrier protein + H+ + tetradecanoate (n-C14:0) in the cytosol. fatty-acyl-ACP hydrolase (EC 3.1.2.14), encoded by SbBS512_E0323.
- acyl carrier protein + ATP + tetradecenoate (n-C14:1) -> AMP + Diphosphate + cis-tetradec-7-enoyl-[acyl-carrier protein] (n-C14:1) in the cytosol. acyl-[acyl-carrier-protein] synthetase  (n-C14:1) (EC 6.2.1.20), encoded by SbBS512_E3026 and SbBS512_E2230.
- H+ + Malonyl-[acyl-carrier protein] + cis-tetradec-7-enoyl-[acyl-carrier protein] (n-C14:1) -> 3-oxo-cis-palm-9-eoyl-[acyl-carrier protein] + acyl carrier protein + CO2 in the cytosol. 3-oxoacyl-[acyl-carrier-protein] synthase (n-C16:1) (EC 2.3.1.41), encoded by SbBS512_E2701.
- 3-oxo-cis-palm-9-eoyl-[acyl-carrier protein] + H+ + NADPH -> (R)-3-hydroxy-cis-palm-9-eoyl-[acyl-carrier protein] + NADP+ in the cytosol. 3-oxoacyl-[acyl-carrier-protein] reductase (n-C16:1) (EC 1.1.1.100), encoded by SbBS512_E2231.
- (R)-3-hydroxy-cis-palm-9-eoyl-[acyl-carrier protein] -> H2O + trans-3-cis-9-palmitoleoyl-[acyl-carrier protein] in the cytosol. 3-hydroxyacyl-[acyl-carrier-protein] dehydratase (n-C16:1) (EC 4.2.1.61), encoded by SbBS512_E0173 or SbBS512_E2362.
- H+ + NADH + trans-3-cis-9-palmitoleoyl-[acyl-carrier protein] -> cis-hexadec-9-enoyl-[acyl-carrier protein] (n-C16:1) + NAD+ in the cytosol. enoyl-[acyl-carrier-protein] reductase (NADH) (n-C16:1) (EC 1.3.1.9), encoded by SbBS512_E1522.
- H+ + cis-hexadec-9-enoyl-[acyl-carrier protein] (n-C16:1) + Malonyl-[acyl-carrier protein] -> 3-oxo-cis-vacc-11-enoyl-[acyl-carrier protein] + acyl carrier protein + CO2 in the cytosol. 3-oxoacyl-[acyl-carrier-protein] synthase (n-C18:1) (EC 2.3.1.179), encoded by SbBS512_E2229.
- 3-oxo-cis-vacc-11-enoyl-[acyl-carrier protein] + H+ + NADPH -> (R)-3-hydroxy-cis-vacc-11-enoyl-[acyl-carrier protein] + NADP+ in the cytosol. 3-oxoacyl-[acyl-carrier-protein] reductase (n-C18:1) (EC 1.1.1.100), encoded by SbBS512_E2231.
- (R)-3-hydroxy-cis-vacc-11-enoyl-[acyl-carrier protein] -> H2O + trans-3-cis-11-vacceoyl-[acyl-carrier protein] in the cytosol. 3-hydroxyacyl-[acyl-carrier-protein] dehydratase (n-C18:1) (EC 4.2.1.61), encoded by SbBS512_E2362 or SbBS512_E0173.
- H+ + NADH + trans-3-cis-11-vacceoyl-[acyl-carrier protein] -> NAD+ + cis-octadec-11-enoyl-[acyl-carrier protein] (n-C18:1) in the cytosol. enoyl-[acyl-carrier-protein] reductase (NADH) (n-C18:1) (EC 1.3.1.9), encoded by SbBS512_E1522.
- H+ + NADPH + trans-3-cis-11-vacceoyl-[acyl-carrier protein] -> NADP+ + cis-octadec-11-enoyl-[acyl-carrier protein] (n-C18:1) in the cytosol. enoyl-[acyl-carrier-protein] reductase (NADPH) (n-C18:1) (EC 1.3.1.10), encoded by SbBS512_E1522.
- acyl carrier protein + ATP + Hexadecanoate (n-C16:0) -> AMP + Palmitoyl-ACP (n-C16:0ACP) + Diphosphate in the cytosol. acyl-[acyl-carrier-protein] synthetase  (n-C16:0) (EC 6.2.1.20), encoded by SbBS512_E3026 and SbBS512_E2230.
- H2O + Palmitoyl-ACP (n-C16:0ACP) -> acyl carrier protein + H+ + Hexadecanoate (n-C16:0) in the cytosol. fatty-acyl-ACP hydrolase (EC 3.1.2.14), encoded by SbBS512_E0323.
- acyl carrier protein + ATP + Hexadecenoate (n-C16:1) -> AMP + cis-hexadec-9-enoyl-[acyl-carrier protein] (n-C16:1) + Diphosphate in the cytosol. acyl-[acyl-carrier-protein] synthetase  (n-C16:1), encoded by SbBS512_E3026 and SbBS512_E2230.
- H2O + cis-hexadec-9-enoyl-[acyl-carrier protein] (n-C16:1) -> acyl carrier protein + H+ + Hexadecenoate (n-C16:1) in the cytosol. fatty-acyl-ACP hydrolase (EC 3.1.2.14), encoded by SbBS512_E0323.
- acyl carrier protein + ATP + octadecenoate (n-C18:1) -> AMP + cis-octadec-11-enoyl-[acyl-carrier protein] (n-C18:1) + Diphosphate in the cytosol. acyl-[acyl-carrier-protein] synthetase  (n-C18:1), encoded by SbBS512_E3026 and SbBS512_E2230.
- acyl carrier protein + ATP + octadecanoate (n-C18:0) -> AMP + Octadecanoyl-ACP (n-C18:0ACP) + Diphosphate in the cytosol. acyl-[acyl-carrier-protein] synthetase  (n-C18:0) (EC 6.2.1.20), encoded by SbBS512_E3026 and SbBS512_E2230.
- acyl carrier protein + ATP + Dodecanoate (n-C12:0) -> AMP + Dodecanoyl-ACP (n-C12:0ACP) + Diphosphate in the cytosol. acyl-[acyl-carrier-protein] synthetase  (n-C12:0) (EC 6.2.1.), encoded by SbBS512_E3026 and SbBS512_E2230.
- Dodecanoyl-ACP (n-C12:0ACP) + H2O -> acyl carrier protein + Dodecanoate (n-C12:0) + H+ in the cytosol. fatty-acyl-ACP hydrolase (EC 3.1.2.21), encoded by SbBS512_E0323.
- acyl carrier protein + ATP + Decanoate (n-C10:0) -> AMP + Decanoyl-ACP (n-C10:0ACP) + Diphosphate in the cytosol. acyl-[acyl-carrier-protein] synthetase  (n-C10:0) (EC 6.2.1.20), encoded by SbBS512_E3026 and SbBS512_E2230.
- Decanoyl-ACP (n-C10:0ACP) + H2O -> acyl carrier protein + Decanoate (n-C10:0) + H+ in the cytosol. fatty-acyl-ACP hydrolase (EC 3.1.2.21), encoded by SbBS512_E0323.
- acyl carrier protein + ATP + octanoate (n-C8:0) -> AMP + Octanoyl-ACP (n-C8:0ACP) + Diphosphate in the cytosol. acyl-[acyl-carrier-protein] synthetase  (n-C8:0) (EC 6.2.1.), encoded by SbBS512_E3026 and SbBS512_E2230.
- H2O + Octanoyl-ACP (n-C8:0ACP) -> acyl carrier protein + H+ + octanoate (n-C8:0) in the cytosol. fatty-acyl-ACP hydrolase (EC 3.1.2.21), encoded by SbBS512_E0323.
- H+ + NADPH + trans-3-cis-9-palmitoleoyl-[acyl-carrier protein] -> cis-hexadec-9-enoyl-[acyl-carrier protein] (n-C16:1) + NADP+ in the cytosol. enoyl-[acyl-carrier-protein] reductase (NADPH) (n-C16:1) (EC 1.3.1.10), encoded by SbBS512_E1522.
- H2O + cis-tetradec-7-enoyl-[acyl-carrier protein] (n-C14:1) -> acyl carrier protein + H+ + tetradecenoate (n-C14:1) in the cytosol. fatty-acyl-ACP hydrolase (EC 3.1.2.14), encoded by SbBS512_E0323.
- H+ + NADPH + trans-Hexadec-2-enoyl-[acyl-carrier protein] -> NADP+ + Palmitoyl-ACP (n-C16:0ACP) in the cytosol. enoyl-[acyl-carrier-protein] reductase (NADPH) (n-C16:0) (EC 1.3.1.10), encoded by SbBS512_E1522.
- H+ + NADPH + trans-Tetradec-2-enoyl-[acyl-carrier protein] -> Myristoyl-ACP (n-C14:0ACP) + NADP+ in the cytosol. enoyl-[acyl-carrier-protein] reductase (NADPH) (n-C14:0) (EC 2.3.1.86), encoded by SbBS512_E1522.
- H+ + NADPH + trans-Dodec-2-enoyl-[acyl-carrier protein] -> Dodecanoyl-ACP (n-C12:0ACP) + NADP+ in the cytosol. enoyl-[acyl-carrier-protein] reductase (NADPH) (n-C12:0) (EC 2.3.1.86), encoded by SbBS512_E1522.
- H+ + NADPH + trans-Dec-2-enoyl-[acyl-carrier protein] -> Decanoyl-ACP (n-C10:0ACP) + NADP+ in the cytosol. enoyl-[acyl-carrier-protein] reductase (NADPH) (n-C10:0) (EC 2.3.1.86), encoded by SbBS512_E1522.
- trans-Dec-2-enoyl-[acyl-carrier protein] <-> cis-dec-3-enoyl-[acyl-carrier protein] (n-C10:1) in the cytosol. trans-2-decenoyl-ACP isomerase, encoded by SbBS512_E2362.
- cis-dec-3-enoyl-[acyl-carrier protein] (n-C10:1) + H+ + Malonyl-[acyl-carrier protein] -> 3-oxo-cis-dodec-5-enoyl-[acyl-carrier protein] + acyl carrier protein + CO2 in the cytosol. 3-oxoacyl-[acyl-carrier-protein] synthase (n-C12:1) (EC 2.3.1.41), encoded by SbBS512_E2701.
- 3-oxo-cis-dodec-5-enoyl-[acyl-carrier protein] + H+ + NADPH -> (R)-3-hydroxy-cis-dodec-5-enoyl-[acyl-carrier protein] + NADP+ in the cytosol. 3-oxoacyl-[acyl-carrier-protein] reductase (n-C12:1) (EC 1.1.1.100), encoded by SbBS512_E2231.
- (R)-3-hydroxy-cis-dodec-5-enoyl-[acyl-carrier protein] -> H2O + trans-3-cis-5-dodecenoyl-[acyl-carrier protein] in the cytosol. 3-hydroxyacyl-[acyl-carrier-protein] dehydratase (n-C12:1) (EC 4.2.1.61), encoded by SbBS512_E0173 or SbBS512_E2362.
- H+ + NADH + trans-3-cis-5-dodecenoyl-[acyl-carrier protein] -> cis-dodec-5-enoyl-[acyl-carrier protein] (n-C12:1) + NAD+ in the cytosol. enoyl-[acyl-carrier-protein] reductase (NADH) (n-C12:1) (EC 1.3.1.9), encoded by SbBS512_E1522.
- cis-dodec-5-enoyl-[acyl-carrier protein] (n-C12:1) + H+ + Malonyl-[acyl-carrier protein] -> 3-oxo-cis-myristol-7-eoyl-[acyl-carrier protein] + acyl carrier protein + CO2 in the cytosol. 3-oxoacyl-[acyl-carrier-protein] synthase (n-C14:1) (EC 2.3.1.41), encoded by SbBS512_E2701.
- 3-oxo-cis-myristol-7-eoyl-[acyl-carrier protein] + H+ + NADPH -> (R)-3-hydroxy-cis-myristol-7-eoyl-[acyl-carrier protein] + NADP+ in the cytosol. 3-oxoacyl-[acyl-carrier-protein] reductase (n-C14:1) (EC 1.1.1.100), encoded by SbBS512_E2231.
- (R)-3-hydroxy-cis-myristol-7-eoyl-[acyl-carrier protein] -> H2O + trans-3-cis-7-myristoleoyl-[acyl-carrier protein] in the cytosol. 3-hydroxyacyl-[acyl-carrier-protein] dehydratase (n-C14:1) (EC 4.2.1.61), encoded by SbBS512_E2362 or SbBS512_E0173.
- H+ + NADH + trans-3-cis-7-myristoleoyl-[acyl-carrier protein] -> NAD+ + cis-tetradec-7-enoyl-[acyl-carrier protein] (n-C14:1) in the cytosol. enoyl-[acyl-carrier-protein] reductase (NADH) (n-C14:1) (EC 1.3.1.9), encoded by SbBS512_E1522.
- H+ + NADPH + trans-3-cis-7-myristoleoyl-[acyl-carrier protein] -> NADP+ + cis-tetradec-7-enoyl-[acyl-carrier protein] (n-C14:1) in the cytosol. enoyl-[acyl-carrier-protein] reductase (NADPH) (n-C14:1) (EC 1.3.1.10), encoded by SbBS512_E1522.
- H+ + NADPH + trans-3-cis-5-dodecenoyl-[acyl-carrier protein] -> cis-dodec-5-enoyl-[acyl-carrier protein] (n-C12:1) + NADP+ in the cytosol. enoyl-[acyl-carrier-protein] reductase (NADPH) (n-C12:1) (EC 1.3.1.10), encoded by SbBS512_E1522.
- H+ + NADPH + trans-Oct-2-enoyl-[acyl-carrier protein] -> NADP+ + Octanoyl-ACP (n-C8:0ACP) in the cytosol. enoyl-[acyl-carrier-protein] reductase (NADPH) (n-C8:0) (EC 2.3.1.86), encoded by SbBS512_E1522.
- H+ + NADPH + trans-Hex-2-enoyl-[acyl-carrier protein] -> Hexanoyl-ACP (n-C6:0ACP) + NADP+ in the cytosol. enoyl-[acyl-carrier-protein] reductase (NADPH) (n-C6:0) (EC 2.3.1.86), encoded by SbBS512_E1522.
- But-2-enoyl-[acyl-carrier protein] + H+ + NADPH -> Butyryl-ACP (n-C4:0ACP) + NADP+ in the cytosol. enoyl-[acyl-carrier-protein] reductase (NADPH) (n-C4:0) (EC 2.3.1.86), encoded by SbBS512_E1522.
- 2 D-Alanine + ATP <-> ADP + D-Alanyl-D-alanine + H+ + Phosphate in the cytosol. D-alanine-D-alanine ligase (reversible) (EC 6.3.2.4), encoded by SbBS512_E0298 or SbBS512_E0085.
- D-Alanyl-D-alanine + ATP + UDP-N-acetylmuramoyl-L-alanyl-D-gamma-glutamyl-meso-2,6-diaminopimelate -> ADP + H+ + Phosphate + UDP-N-acetylmuramoyl-L-alanyl-D-glutamyl-meso-2,6-diaminopimeloyl-D-alanyl-D-alanine in the cytosol. UDP-N-acetylmuramoyl-L-alanyl-D-glutamyl-meso-2,6-diaminopimeloyl-D-alanyl-D-alanine synthetase (EC 6.3.2.10), encoded by SbBS512_E0079.
- Undecaprenyl phosphate + UDP-N-acetylmuramoyl-L-alanyl-D-glutamyl-meso-2,6-diaminopimeloyl-D-alanyl-D-alanine -> Undecaprenyl-diphospho-N-acetylmuramoyl-L-alanyl-D-glutamyl-meso-2,6-diaminopimeloyl-D-alanyl-D-alanine + UMP in the cytosol. phospho-N-acetylmuramoyl-pentapeptide-transferase (meso-2,6-diaminopimelate) (EC 2.7.8.13), encoded by SbBS512_E0080.
- UDP-N-acetyl-D-glucosamine + Undecaprenyl-diphospho-N-acetylmuramoyl-L-alanyl-D-glutamyl-meso-2,6-diaminopimeloyl-D-alanyl-D-alanine -> H+ + Undecaprenyl-diphospho-N-acetylmuramoyl-(N-acetylglucosamine)-L-ala-D-glu-meso-2,6-diaminopimeloyl-D-ala-D-ala + UDP in the cytosol. UDP-N-acetylglucosamine-N-acetylmuramyl-(pentapeptide)pyrophosphoryl-undecaprenol N-acetylglucosamine transferase (EC 2.4.1.227), encoded by SbBS512_E0083.
- Ethanolamine -> Acetaldehyde + Ammonium in the cytosol. Ethanolamine ammonia-lyase (EC 4.3.1.7), encoded by SbBS512_E2812 and SbBS512_E2816.
- ATP [cytosol] + CoA [cytosol] + Decanoate (n-C10:0) [periplasm] + H+ [periplasm] -> AMP [cytosol] + Decanoyl-CoA (n-C10:0CoA) [cytosol] + H+ [cytosol] + Diphosphate [cytosol]. fatty-acid-CoA ligase (decanoate transport via vectoral Co-A coupling), encoded by SbBS512_E2065 or SbBS512_E1904.
- Decanoyl-CoA (n-C10:0CoA) + H2O -> CoA + Decanoate (n-C10:0) + H+ in the cytosol. fatty-acid-CoA thioesterase (decanoate) (EC 3.1.2.2), encoded by SbBS512_E0379.
- ATP [cytosol] + CoA [cytosol] + Dodecanoate (n-C12:0) [periplasm] + H+ [periplasm] -> AMP [cytosol] + Dodecanoyl-CoA (n-C12:0CoA) [cytosol] + H+ [cytosol] + Diphosphate [cytosol]. fatty-acid-CoA ligase (dodecanoate transport via vectoral Co-A coupling), encoded by SbBS512_E1904 or SbBS512_E2065.
- Dodecanoyl-CoA (n-C12:0CoA) + H2O -> CoA + Dodecanoate (n-C12:0) + H+ in the cytosol. fatty-acid-CoA thioesterase (dodecanoate) (EC 3.1.2.2), encoded by SbBS512_E0379.
- ATP [cytosol] + CoA [cytosol] + H+ [periplasm] + tetradecanoate (n-C14:0) [periplasm] -> AMP [cytosol] + H+ [cytosol] + Diphosphate [cytosol] + Tetradecanoyl-CoA (n-C14:0CoA) [cytosol]. fatty-acid-CoA ligase (tetradecanoate transport via vectoral Co-A coupling), encoded by SbBS512_E1904 or SbBS512_E2065.
- H2O + Tetradecanoyl-CoA (n-C14:0CoA) -> CoA + H+ + tetradecanoate (n-C14:0) in the cytosol. fatty-acid-CoA thioesterase (tetradecanoate) (EC 3.1.2.2), encoded by SbBS512_E0379.
- ATP [cytosol] + CoA [cytosol] + H+ [periplasm] + tetradecenoate (n-C14:1) [periplasm] -> AMP [cytosol] + H+ [cytosol] + Diphosphate [cytosol] + Tetradecenoyl-CoA (n-C14:1CoA) [cytosol]. fatty-acid-CoA ligase (tetradecenoate transport via vectoral Co-A coupling), encoded by SbBS512_E1904 or SbBS512_E2065.
- H2O + Tetradecenoyl-CoA (n-C14:1CoA) -> CoA + H+ + tetradecenoate (n-C14:1) in the cytosol. fatty-acid-CoA thioesterase (tetradecenoate), encoded by SbBS512_E0379.
- ATP [cytosol] + CoA [cytosol] + H+ [periplasm] + Hexadecanoate (n-C16:0) [periplasm] -> AMP [cytosol] + H+ [cytosol] + Palmitoyl-CoA (n-C16:0CoA) [cytosol] + Diphosphate [cytosol]. fatty-acid-CoA ligase (hexadecanoate transport via vectoral Co-A coupling), encoded by SbBS512_E1904 or SbBS512_E2065.
- H2O + Palmitoyl-CoA (n-C16:0CoA) -> CoA + H+ + Hexadecanoate (n-C16:0) in the cytosol. fatty-acid-CoA thioesterase (hexadecanoate) (EC 3.1.2.2, 3.1.2.22), encoded by SbBS512_E0379.
- ATP [cytosol] + CoA [cytosol] + H+ [periplasm] + Hexadecenoate (n-C16:1) [periplasm] -> AMP [cytosol] + H+ [cytosol] + Hexadecenoyl-CoA (n-C16:1CoA) [cytosol] + Diphosphate [cytosol]. fatty-acid-CoA ligase (hexadecenoate transport via vectoral Co-A coupling), encoded by SbBS512_E2065 or SbBS512_E1904.
- H2O + Hexadecenoyl-CoA (n-C16:1CoA) -> CoA + H+ + Hexadecenoate (n-C16:1) in the cytosol. fatty-acid-CoA thioesterase (hexadecenoate), encoded by SbBS512_E0379.
- ATP [cytosol] + CoA [cytosol] + H+ [periplasm] + octadecanoate (n-C18:0) [periplasm] -> AMP [cytosol] + H+ [cytosol] + Diphosphate [cytosol] + Stearoyl-CoA (n-C18:0CoA) [cytosol]. fatty-acid-CoA ligase (octadecanoate transport via vectoral Co-A coupling), encoded by SbBS512_E1904 or SbBS512_E2065.
- H2O + Stearoyl-CoA (n-C18:0CoA) -> CoA + H+ + octadecanoate (n-C18:0) in the cytosol. fatty-acid-CoA thioesterase (octadecanoate) (EC 3.1.2.2), encoded by SbBS512_E0379.
- ATP [cytosol] + CoA [cytosol] + H+ [periplasm] + octadecenoate (n-C18:1) [periplasm] -> AMP [cytosol] + H+ [cytosol] + Octadecenoyl-CoA (n-C18:1CoA) [cytosol] + Diphosphate [cytosol]. fatty-acid-CoA ligase (octadecenoate transport via vectoral Co-A coupling), encoded by SbBS512_E2065 or SbBS512_E1904.
- H2O + Octadecenoyl-CoA (n-C18:1CoA) -> CoA + H+ + octadecenoate (n-C18:1) in the cytosol. fatty-acid-CoA thioesterase (octadecenoate), encoded by SbBS512_E0379.
- ATP [cytosol] + CoA [cytosol] + H+ [periplasm] + Hexanoate (n-C6:0) [periplasm] -> AMP [cytosol] + H+ [cytosol] + Hexanoyl-CoA (n-C6:0CoA) [cytosol] + Diphosphate [cytosol]. fatty-acid-CoA ligase (hexanoate transport via vectoral Co-A coupling), encoded by SbBS512_E2065 or SbBS512_E1904.
- H2O + Hexanoyl-CoA (n-C6:0CoA) -> CoA + H+ + Hexanoate (n-C6:0) in the cytosol. fatty-acid-CoA thioesterase (hexanoate), encoded by SbBS512_E0379.
- ATP [cytosol] + CoA [cytosol] + H+ [periplasm] + octanoate (n-C8:0) [periplasm] -> AMP [cytosol] + H+ [cytosol] + Octanoyl-CoA (n-C8:0CoA) [cytosol] + Diphosphate [cytosol]. fatty-acid-CoA ligase (octanoate transport via vectoral Co-A coupling), encoded by SbBS512_E2065 or SbBS512_E1904.
- H2O + Octanoyl-CoA (n-C8:0CoA) -> CoA + H+ + octanoate (n-C8:0) in the cytosol. fatty-acid-CoA thioesterase (octanoate), encoded by SbBS512_E0379.
- Acetyl-CoA + D-Glucosamine 1-phosphate -> N-Acetyl-D-glucosamine 1-phosphate + CoA + H+ in the cytosol. glucosamine-1-phosphate N-acetyltransferase (EC 2.3.1.157, 2.3.1.4), encoded by SbBS512_E4191.
- N-Acetyl-D-glucosamine 1-phosphate + H+ + UTP -> Diphosphate + UDP-N-acetyl-D-glucosamine in the cytosol. UDP-N-acetylglucosamine diphosphorylase (EC 2.7.7.23), encoded by SbBS512_E4191.
- UDP-N-acetyl-D-glucosamine + Undecaprenyl phosphate -> UMP + Undecaprenyl diphospho N-acetyl-glucosamine in the cytosol. UDP-N-acetylglucosamine:undecaprenylphosphate N-acetylglucosamine -1-phosphate transferase, encoded by SbBS512_E4137.
- UDP-N-acetyl-D-mannosaminouronate + Undecaprenyl diphospho N-acetyl-glucosamine -> H+ + UDP + Undecaprenyl-diphospho-N-acetylglucosamine-N-acetylmannosaminuronate in the cytosol. UDP-N-acetyl-D-mannosaminuronic acid transferase (EC 2.4.1.180), encoded by SbBS512_E4126.
- dTDP-4-acetamido-4,6-dideoxy-D-galactose + Undecaprenyl-diphospho-N-acetylglucosamine-N-acetylmannosaminuronate -> dTDP + H+ + Undecaprenyl-diphospho N-acetylglucosamine-N-acetylmannosaminuronate-N-acetamido-4,6-dideoxy-D-galactose in the cytosol. dTDP-N-4-acetamido-4,6-dideoxy-D-galactose transferase (EC 2.4.1.325), encoded by SbBS512_E4128.
- UDP-N-acetyl-D-glucosamine <-> UDP-N-acetyl-D-mannosamine in the cytosol. UDP-N-acetylglucosamine 2-epimerase (EC 5.1.3.14), encoded by SbBS512_E4135.
- H2O + 2 NAD+ + UDP-N-acetyl-D-mannosamine -> 3 H+ + 2 NADH + UDP-N-acetyl-D-mannosaminouronate in the cytosol. UDP-N-acetyl-D-mannosamine oxidoreductase (EC 1.1.1.336), encoded by SbBS512_E4134.
- Phosphoenolpyruvate + UDP-N-acetyl-D-glucosamine -> Phosphate + UDP-N-acetyl-3-O-(1-carboxyvinyl)-D-glucosamine in the cytosol. UDP-N-acetylglucosamine 1-carboxyvinyltransferase (EC 2.5.1.7), encoded by SbBS512_E3581.
- H+ + NADPH + UDP-N-acetyl-3-O-(1-carboxyvinyl)-D-glucosamine -> NADP+ + UDP-N-acetylmuramate in the cytosol. UDP-N-acetylenolpyruvoylglucosamine reductase (EC 1.3.1.98), encoded by SbBS512_E4460.
- L-Alanine + ATP + UDP-N-acetylmuramate -> ADP + H+ + Phosphate + UDP-N-acetylmuramoyl-L-alanine in the cytosol. UDP-N-acetylmuramoyl-L-alanine synthetase (EC 6.3.2.8), encoded by SbBS512_E0084.
- ATP + D-Glutamate + UDP-N-acetylmuramoyl-L-alanine -> ADP + H+ + Phosphate + UDP-N-acetylmuramoyl-L-alanyl-D-glutamate in the cytosol. UDP-N-acetylmuramoyl-L-alanyl-D-glutamate synthetase (EC 6.3.2.9), encoded by SbBS512_E0081.
- meso-2,6-Diaminoheptanedioate + ATP + UDP-N-acetylmuramoyl-L-alanyl-D-glutamate -> ADP + H+ + Phosphate + UDP-N-acetylmuramoyl-L-alanyl-D-gamma-glutamyl-meso-2,6-diaminopimelate in the cytosol. UDP-N-acetylmuramoyl-L-alanyl-D-glutamyl-meso-2,6-diaminopimelate synthetase (EC 6.3.2.13), encoded by SbBS512_E0078.
- dTTP + D-Glucose 1-phosphate + H+ -> dTDPglucose + Diphosphate in the cytosol. glucose-1-phosphate thymidylyltransferase (EC 2.7.7.24), encoded by SbBS512_E1194 or SbBS512_E4132.
- dTDPglucose -> dTDP-4-dehydro-6-deoxy-D-glucose + H2O in the cytosol. dTDPglucose 4,6-dehydratase (EC 4.2.1.46), encoded by rffG or SbBS512_E1192.
- dTDP-4-dehydro-6-deoxy-D-glucose + L-Glutamate -> 2-Oxoglutarate + dTDP-4-amino-4,6-dideoxy-D-galactose in the cytosol. dTDP-4-amino-4,6-dideoxy-D-glucose transaminase (EC 2.6.1.59), encoded by SbBS512_E4130.
- Acetyl-CoA + dTDP-4-amino-4,6-dideoxy-D-galactose -> CoA + dTDP-4-acetamido-4,6-dideoxy-D-galactose + H+ in the cytosol. dTDP-4-amino-4,6-dideoxy-D-glucose acetyltransferase (EC 2.3.1.210), encoded by SbBS512_E4131.
- dTDP-4-dehydro-6-deoxy-D-glucose -> dTDP-4-dehydro-6-deoxy-L-mannose in the cytosol. dTDP 4 dehydrorhamnose 3 5 epimerase (EC 5.1.3.13), encoded by SbBS512_E1195.
- dTDP-4-dehydro-6-deoxy-L-mannose + H+ + NADPH -> dTDP-L-rhamnose + NADP+ in the cytosol. dTDP-4-dehydrorhamnose reductase (EC 1.1.1.133), encoded by SbBS512_E1193.
- D-Glucose 1-phosphate + H+ + UTP -> Diphosphate + UDPglucose in the cytosol. UTP-glucose-1-phosphate uridylyltransferase (irreversible) (EC 2.7.7.64, 2.7.7.9), encoded by SbBS512_E1401.
- H2O + 2 NAD+ + UDPglucose -> 3 H+ + 2 NADH + UDP-D-glucuronate in the cytosol. UDPglucose 6-dehydrogenase (EC 1.1.1.22), encoded by SbBS512_E1203.
- D-Fructose 6-phosphate + L-Glutamine -> D-Glucosamine 6-phosphate + L-Glutamate in the cytosol. glutamine-fructose-6-phosphate transaminase (EC 2.6.1.16), encoded by SbBS512_E4192.
- D-Glucosamine 1-phosphate <-> D-Glucosamine 6-phosphate in the cytosol. phosphoglucosamine mutase (EC 5.4.2.10), encoded by SbBS512_E3594.
- D-Glutamate <-> L-Glutamate in the cytosol. glutamate racemase (EC 5.1.1.3), encoded by SbBS512_E4453.
- H2O + 1D-myo-Inositol 1-phosphate -> myo-Inositol + Phosphate in the cytosol. myo-inositol 1-phosphatase (EC 3.1.3.25), encoded by SbBS512_E2908.
- H2O + Undecaprenyl diphosphate -> H+ + Phosphate + Undecaprenyl phosphate in the cytosol. undecaprenyl-diphosphatase, encoded by SbBS512_E2504 or SbBS512_E1506 or SbBS512_E3488.
- H2O + Undecaprenyl diphosphate -> H+ + Phosphate + Undecaprenyl phosphate in the periplasm. undecaprenyl-diphosphatase (periplasm), encoded by SbBS512_E1506 or SbBS512_E3488 or SbBS512_E2504.
- GDP-4-dehydro-6-deoxy-D-mannose -> GDP-4-oxo-L-fucose in the cytosol. GDP-4-dehydro-6-deoxy-D-mannose epimerase (EC 5), encoded by SbBS512_E1180.
- GDP-4-oxo-L-fucose + H+ + NADPH -> GDP-L-fucose + NADP+ in the cytosol. GDP-4-oxo-L-fucose reductase (EC 1.1.1.271), encoded by SbBS512_E1180.
- GDP-D-mannose + H2O -> GDP + H+ + D-Mannose in the cytosol. GDP-mannose mannosyl hydrolase, encoded by SbBS512_E1181.
- GDP-D-mannose + H2O -> GMP + 2 H+ + D-Mannose 1-phosphate in the cytosol. GDP-mannose phyrophosphatase (EC 3.6.1.-, 3.6.1.21), encoded by SbBS512_E2835.
- GDP + H+ + D-Mannose 1-phosphate -> GDP-D-mannose + Phosphate in the cytosol. mannose-1-phosphate guanylyltransferase (GDP) (EC 2.7.7.22), encoded by SbBS512_E1183.
- GDP-D-mannose -> GDP-4-dehydro-6-deoxy-D-mannose + H2O in the cytosol. GDP-D-mannose dehydratase (EC 4.2.1.47), encoded by SbBS512_E1179.

Subsystem: Cell Envelope Biosynthesis